Pathway: Steroid degradation - Polaromonas sp. Pch-P
KEGG pathway poo00984
Organism: Polaromonas sp. Pch-P (Prokaryotes > Bacteria > Betaproteobacteria > Polaromonas)
The steps and any description are KEGG's general ones. This genome's genes are matched to them by orthology.
Class: Metabolism > Xenobiotics biodegradation and metabolism

[Reactions]
* (2E)-3-[(3aS,4S,5R,7aS)-5-Hydroxy-7a-methyl-1-oxooctahydro-1H-inden-4-yl]prop-2-enoyl-CoA => 3-[(3aS,4S,5R,7aS)-5-Hydroxy-7a-methyl-1-oxooctahydro-1H-inden-4-yl]-3-hydroxypropanoyl-CoA. (2E)-3-[(3aS,4S,5R,7aS)-5-Hydroxy-7a-methyl-1-oxooctahydro-1H-inden-4-yl]prop-2-enoyl-CoA + H2O <=> 3-[(3aS,4S,5R,7aS)-5-Hydroxy-7a-methyl-1-oxooctahydro-1H-inden-4-yl]-3-hydroxypropanoyl-CoA (R13477, EC 4.2.1.-). Catalysed by enoyl-CoA hydratase: F7R28_07145.
* 3-[(3aS,4S,5R,7aS)-5-Hydroxy-7a-methyl-1-oxooctahydro-1H-inden-4-yl]-3-oxopropanoyl-CoA => Acetyl-CoA + (3aS,4S,5R,7aS)-5-Hydroxy-7a-methyl-1-oxooctahydro-1H-indene-4-carboxyl-CoA. 3-[(3aS,4S,5R,7aS)-5-Hydroxy-7a-methyl-1-oxooctahydro-1H-inden-4-yl]-3-oxopropanoyl-CoA + CoA <=> (3aS,4S,5R,7aS)-5-Hydroxy-7a-methyl-1-oxooctahydro-1H-indene-4-carboxyl-CoA + Acetyl-CoA (R13479, EC 2.3.1.16). Catalysed by acetyl-CoA acyltransferase: F7R28_06120, F7R28_13550.
* 9-Carboxy-6-methyl-3,7-dioxononanoyl-CoA => Acetyl-CoA + 7-Carboxy-4-methyl-5-oxoheptanoyl-CoA. 9-Carboxy-6-methyl-3,7-dioxononanoyl-CoA + CoA <=> 7-Carboxy-4-methyl-5-oxoheptanoyl-CoA + Acetyl-CoA (R13483, EC 2.3.1.16). Catalysed by acetyl-CoA acyltransferase: F7R28_06120, F7R28_13550.
* (25R)-3-Oxocholest-4-en-26-oyl-CoA <=> (25S)-3-Oxocholest-4-en-26-oyl-CoA (R13462, EC 5.1.99.4). Catalysed by alpha-methylacyl-CoA racemase: F7R28_12830.
* 3,24-Dioxocholest-4-en-26-oyl-CoA => Propanoyl-CoA + 3-Oxochol-4-en-24-oyl-CoA. 3,24-Dioxocholest-4-en-26-oyl-CoA + CoA <=> 3-Oxochol-4-en-24-oyl-CoA + Propanoyl-CoA (R13467, EC 2.3.1.16). Catalysed by acetyl-CoA acyltransferase: F7R28_06120, F7R28_13550.
* 3,22-Dioxochol-4-en-24-oyl-CoA => Acetyl-CoA + 3-Oxopregnene-20-carboxyl-CoA. 3,22-Dioxochol-4-en-24-oyl-CoA + CoA <=> 3-Oxopregnene-20-carboxyl-CoA + Acetyl-CoA (R13471, EC 2.3.1.16). Catalysed by acetyl-CoA acyltransferase: F7R28_06120, F7R28_13550.
